One subsystem of 1653435.0 (lanl/friendlyNets), a genome-scale metabolic model of Merdimonas faecis: 3 reactions and 1 gene.
The model file names no subsystems; reactions are grouped by the subsystem or pathway that their identifiers have in BiGG, VMH, KEGG or MetaCyc, so a group may be only a fragment of its pathway.

1. sn-Glycerol-3-phosphate:NADP+ 2-oxidoreductase, EC 1.1.1.94
   NADP + Glycerol-3-phosphate ⇌ Glycerone-phosphate + NADPH + H+  (cytosol)
   Genes: WP_270644121.1

2. sn-Glycerol-3-phosphate:NAD+ 2-oxidoreductase, EC 1.1.1.8, 1.1.1.94
   NAD + Glycerol-3-phosphate ⇌ NADH + H+ + Glycerone-phosphate  (cytosol)
   Genes: WP_270644121.1

3. CDPglycerol phosphoglycerohydrolase, EC 3.6.1.16
   CMP + 2 H+ + Glycerol-3-phosphate → H2O + CDPglycerol  (cytosol)

Subsystem: Glycerophospholipid metabolism